One subsystem of blankName (saracardoso/Metabolic_Models), a genome-scale metabolic model of Homo sapiens: 17 reactions and 33 genes.

1. MAR03933, EC 1.1.1.284
   formylglutathione + H+ + NADH <-> hydroxymethylglutathione + NAD+  (cytosol)
   Genes: ADH5
   Evidence: PMID 18288723

2. MAR03937, EC 3.1.2.12
   formylglutathione + H2O -> formate + GSH + H+  (cytosol)
   Genes: ESD
   Evidence: PMID 18288723

3. MAR04116, EC 1.11.1.9, 1.11.1.15
   2 GSH + H2O2 -> GSSG + 2 H2O  (cytosol)
   Genes: GPX7 or PRDX1 or PRDX6 or PRDX5 or GPX8 or PRDX3 or GPX4 or PRDX2 or GPX2 or GPX6 or GPX3 or GPX5 or GPX1
   Evidence: PMID 12427732, 2229017, 25178, 28781, 4209402, 6882790, 7437054 Closed in the default model.

4. MAR03868, EC 1.8.1.7
   GSSG + H+ + NADH -> 2 GSH + NAD+  (cytosol)
   Genes: GSR
   Evidence: PMID 10781871, 12821209, 237878, 31912, 4380255, 8981046, 9621574

5. MAR04175, EC 2.3.2.2, 3.4.11.4
   GSH + H2O -> cys-gly + glutamate  (cytosol)
   Genes: GGT5 or GGT1 or GGTLC2 or GGT7 or GGT2P or GGT6 or GGTLC3
   Evidence: PMID 1968061, 3511062 Closed in the default model.

6. MAR04328, EC 3.4.11.1, 3.4.11.2
   cys-gly + H2O -> cysteine + glycine  (cytosol)
   Genes: LAP3 or NPEPPS or ANPEP
   Evidence: PMID 16189153, 9751082 Closed in the default model.

7. MAR04324, EC 6.3.2.2
   ATP + cysteine + glutamate -> ADP + gamma-glutamyl-cysteine + H+ + Pi  (cytosol)
   Genes: GCLC and GCLM
   Evidence: PMID 10218110, 10978506

8. MAR04326, EC 6.3.2.3
   ATP + gamma-glutamyl-cysteine + glycine -> ADP + GSH + H+ + Pi  (cytosol)
   Genes: GSS
   Evidence: PMID 10978506, 11080313, 2888673

9. MAR08769, EC 2.3.2.2
   alanine [cytosol] + GSH [cytosol] -> (5-L-glutamyl)-L-amino acid [extracellular] + cys-gly [extracellular]
   Genes: GGT5 or GGT1 or GGTLC2 or GGT7 or GGT2P or GGTLC1 or GGT6

10. MAR08770, EC 2.3.2.4
   (5-L-glutamyl)-L-amino acid [extracellular] -> 5-oxoproline [cytosol] + alanine [cytosol]
   Genes: GGCT or GGACT

11. MAR03889, EC 3.5.2.9
   5-oxoproline + ATP + 2 H2O -> ADP + glutamate + H+ + Pi  (cytosol)
   Genes: OPLAH
   Evidence: PMID 10078874, 9516961 Closed in the default model.

12. MAR04329, EC 3.4.11.1, 3.4.11.2
   cys-gly + H2O -> cysteine + glycine  (extracellular)
   Genes: LAP3 or NPEPPS or ANPEP
   Evidence: PMID 16189153, 9751082 Closed in the default model.

13. MAR04708, EC 2.3.2.4
   gamma-glutamyl-cysteine -> 5-oxoproline + cysteine  (cytosol)
   Genes: GGCT or GGACT
   Evidence: PMID 6137189

14. MAR04120, EC 1.11.1.9, 1.11.1.15
   2 GSH + H2O2 -> GSSG + 2 H2O  (extracellular)
   Genes: GPX7 or PRDX1 or PRDX6 or PRDX5 or GPX8 or PRDX3 or GPX4 or PRDX2 or GPX2 or GPX6 or GPX3 or GPX5 or GPX1
   Evidence: PMID 12427732, 2229017, 25178, 28781, 4209402, 6882790, 7437054 Closed in the default model.

15. MAR04176, EC 2.3.2.2, 3.4.11.4
   GSH + H2O -> cys-gly + glutamate  (extracellular)
   Genes: GGT5 or GGT1 or GGTLC2 or GGT7 or GGT2P or GGT6 or GGTLC3
   Evidence: PMID 1968061, 3511062 Closed in the default model.

16. MAR03869, EC 1.8.1.7
   GSSG + H+ + NADH -> 2 GSH + NAD+  (mitochondria)
   Genes: GSR
   Evidence: PMID 10781871, 12821209, 237878, 31912, 4380255, 8981046, 9621574

17. MAR04121, EC 1.11.1.9, 1.11.1.15
   2 GSH + H2O2 -> GSSG + 2 H2O  (mitochondria)
   Genes: GPX7 or PRDX1 or PRDX6 or PRDX5 or GPX8 or PRDX3 or GPX4 or PRDX2 or GPX2 or GPX6 or GPX3 or GPX5 or GPX1
   Evidence: PMID 12427732, 2229017, 25178, 28781, 4209402, 6882790, 7437054 Closed in the default model.

Subsystem: Glutathione metabolism